Reactions with no subsystem in an organism or community that the file does not name (part 4 of 5)
Subsystem of BR_RA (itsamit/BovineGut), a genome-scale metabolic model of an organism or community that the file does not name. It holds 740 reactions and 411 genes.

- 2-Acyl-sn-glycero-3-phosphoethanolamine (n-C16:0) + H2O <=> Palmitate + H+ + Glycerophosphoethanolamine in the c0ra. Lysophospholipase L2 (2-acylglycerophosphoethanolamine, n-C16:0) (EC 3.1.1.5), encoded by fig|6666666.1104744.peg.3164.
- 1-hexadecanoyl-sn-glycerol 3-phosphate + H2O <=> 2 H+ + Glycerol-3-phosphate + Palmitate in the c0ra. Lysophospholipase L1 (2-acylglycerophosphotidate, n-C16:0) (periplasm) (EC 3.1.1.5), encoded by fig|6666666.1104744.peg.3164.
- 2-dodecanoyl-sn-glycerol 3-phosphate + H2O <=> ddca + 2 H+ + Glycerol-3-phosphate in the c0ra. Lysophospholipase L2 (2-acylglycerophosphotidate, n-C12:0) (EC 3.1.1.5), encoded by fig|6666666.1104744.peg.3164.
- 1-dodecanoyl-sn-glycerol 3-phosphate + H2O <=> H+ + Glycerol-3-phosphate + ddca in the c0ra. Lysophospholipase L1 (2-acylglycerophosphotidate, n-C12:0) (periplasm) (EC 3.1.1.5), encoded by fig|6666666.1104744.peg.3164.
- 2-octadec-11-enoyl-sn-glycerol 3-phosphate + H2O <=> octadecenoate + 2 H+ + Glycerol-3-phosphate in the c0ra. Lysophospholipase L2 (2-acylglycerophosphotidate, n-C18:1) (EC 3.1.1.5), encoded by fig|6666666.1104744.peg.3164.
- 1-octadec-11-enoyl-sn-glycerol 3-phosphate + H2O <=> 2 H+ + Glycerol-3-phosphate + octadecenoate in the c0ra. Lysophospholipase L1 (2-acylglycerophosphotidate, n-C18:1) (periplasm) (EC 3.1.1.5), encoded by fig|6666666.1104744.peg.3164.
- CDP-1,2-dihexadecanoylglycerol + Glycerol-3-phosphate <=> Phosphatidylglycerophosphate dihexadecanoyl + CMP in the c0ra. Phosphatidylglycerol synthase (n-C16:0) (EC 2.7.8.5), encoded by fig|6666666.1104744.peg.2383.
- CDP-1,2-dioctadec-11-enoylglycerol + Glycerol-3-phosphate <=> Phosphatidylglycerophosphate dioctadec-11-enoyl + CMP in the c0ra. Phosphatidylglycerol synthase (n-C18:1) (EC 2.7.8.5), encoded by fig|6666666.1104744.peg.2383.
- 2-octadecanoyl-sn-glycerol 3-phosphate + H2O <=> ocdca + 2 H+ + Glycerol-3-phosphate in the c0ra. Lysophospholipase L2 (2-acylglycerophosphotidate, n-C18:0) (EC 3.1.1.5), encoded by fig|6666666.1104744.peg.3164.
- Q + Glycerol-3-phosphate <=> QH2 + Glycerone-phosphate in the c0ra. sn-glycerol 3-phosphate:ubiquinone oxidoreductase (EC 1.1.5.3), encoded by fig|6666666.1104744.peg.4062.
- Chinone + Glycerol-3-phosphate <=> Quinol + Glycerone-phosphate in the c0ra. sn-glycerol 3-phosphate:quinone oxidoreductase (EC 1.1.5.3), encoded by fig|6666666.1104744.peg.4062.
- H2O + Glycerone-phosphate => Glycerone + Phosphate in the c0ra. Glycerone phosphate phosphohydrolase (alkaline optimum) (EC 3.1.3.1, 3.1.3.2), encoded by fig|6666666.1104744.peg.968.
- H2O + 1-octadecanoyl-sn-glycerol 3-phosphate <=> H+ + Glycerol-3-phosphate + ocdca in the c0ra. Lysophospholipase L1 (2-acylglycerophosphotidate, n-C18:0) (periplasm) (EC 3.1.1.5), encoded by fig|6666666.1104744.peg.3164.
- 2-hexadec-9-enoyl-sn-glycerol 3-phosphate + H2O <=> 2 H+ + Glycerol-3-phosphate + hexadecenoate in the c0ra. Lysophospholipase L2 (2-acylglycerophosphotidate, n-C16:1) (EC 3.1.1.5), encoded by fig|6666666.1104744.peg.3164.
- 2-hexadecanoyl-sn-glycerol 3-phosphate + H2O <=> 2 H+ + Glycerol-3-phosphate + Palmitate in the c0ra. Lysophospholipase L2 (2-acylglycerophosphotidate, n-C16:0) (EC 3.1.1.5), encoded by fig|6666666.1104744.peg.3164.
- Glycerol-3-phosphate + CDP-1,2-ditetradec-7-enoylglycerol <=> Phosphatidylglycerophosphate ditetradec-7-enoyl + CMP in the c0ra. Phosphatidylglycerol synthase (n-C14:1) (EC 2.7.8.5), encoded by fig|6666666.1104744.peg.2383.
- 2-tetradecanoyl-sn-glycerol 3-phosphate + H2O <=> 2 H+ + Glycerol-3-phosphate + Myristic acid in the c0ra. Lysophospholipase L2 (2-acylglycerophosphotidate, n-C14:0) (EC 3.1.1.5), encoded by fig|6666666.1104744.peg.3164.
- H2O + 1-hexadec-9-enoyl-sn-glycerol 3-phosphate <=> 2 H+ + Glycerol-3-phosphate + hexadecenoate in the c0ra. Lysophospholipase L1 (2-acylglycerophosphotidate, n-C16:1) (periplasm) (EC 3.1.1.5), encoded by fig|6666666.1104744.peg.3164.
- H2O + 1-tetradecanoyl-sn-glycerol 3-phosphate <=> H+ + Glycerol-3-phosphate + Myristic acid in the c0ra. Lysophospholipase L1 (2-acylglycerophosphotidate, n-C14:0) (periplasm) (EC 3.1.1.5), encoded by fig|6666666.1104744.peg.3164.
- Glycerol-3-phosphate + CDP-1,2-didodecanoylglycerol <=> Phosphatidylglycerophosphate didodecanoyl + CMP in the c0ra. Phosphatidylglycerol synthase (n-C12:0) (EC 2.7.8.5), encoded by fig|6666666.1104744.peg.2383.
- Glycerol-3-phosphate + CDP-1,2-dihexadec-9-enoylglycerol <=> Phosphatidylglycerophosphate dihexadec-9-enoyl + CMP in the c0ra. Phosphatidylglycerol synthase (n-C16:1) (EC 2.7.8.5), encoded by fig|6666666.1104744.peg.2383.
- 2-Acyl-sn-glycero-3-phosphoethanolamine tetradecanoyl + H2O <=> Myristic acid + H+ + Glycerophosphoethanolamine in the c0ra. Lysophospholipase L2 (2-acylglycerophosphoethanolamine, n-C14:0) (EC 3.1.1.5), encoded by fig|6666666.1104744.peg.3164.
- 2-Acyl-sn-glycero-3-phosphoethanolamine octadec-11-enoyl + H2O <=> H+ + Glycerophosphoethanolamine + octadecenoate in the c0ra. Lysophospholipase L2 (2-acylglycerophosphoethanolamine, n-C18:1) (EC 3.1.1.5), encoded by fig|6666666.1104744.peg.3164.
- 2-Acyl-sn-glycero-3-phosphoethanolamine (n-C18:0) + H2O <=> H+ + Glycerophosphoethanolamine + ocdca in the c0ra. Lysophospholipase L2 (2-acylglycerophosphoethanolamine, n-C18:0) (EC 3.1.1.5), encoded by fig|6666666.1104744.peg.3164.
- 1-Acyl-sn-glycero-3-phosphoethanolamine tetradecanoyl + H2O <=> H+ + Glycerophosphoethanolamine + Myristic acid in the c0ra. Lysophospholipase L1 (2-acylglycerophosphoethanolamine, n-C14:0) (periplasm) (EC 3.1.1.5), encoded by fig|6666666.1104744.peg.3164.
- 1-Acyl-sn-glycero-3-phosphoethanolamine dodecanoyl + H2O <=> H+ + Glycerophosphoethanolamine + ddca in the c0ra. Lysophospholipase L1 (2-acylglycerophosphoethanolamine, n-C12:0) (periplasm) (EC 3.1.1.5), encoded by fig|6666666.1104744.peg.3164.
- 1-Acyl-sn-glycero-3-phosphoethanolamine hexadecanoyl + H2O <=> H+ + Palmitate + Glycerophosphoethanolamine in the c0ra. Lysophospholipase L1 (2-acylglycerophosphoethanolamine, n-C16:0) (periplasm) (EC 3.1.1.5), encoded by fig|6666666.1104744.peg.3164.
- 1-Acyl-sn-glycero-3-phosphoglycerol hexadecanoyl + H2O <=> H+ + Palmitate + Glycerophosphoglycerol in the c0ra. Lysophospholipase L1 (2-acylglycerophosphoglycerol, n-C16:0) (periplasm) (EC 3.1.1.5), encoded by fig|6666666.1104744.peg.3164.
- 2-Acyl-sn-glycero-3-phosphoglycerol hexadecanoyl + H2O <=> H+ + Palmitate + Glycerophosphoglycerol in the c0ra. Lysophospholipase L2 (2-acylglycerophosphoglycerol, n-C16:0) (EC 3.1.1.5), encoded by fig|6666666.1104744.peg.3164.
- 1-Acyl-sn-glycero-3-phosphoglycerol hexadec-9-enoyl + H2O <=> Glycerophosphoglycerol + H+ + hexadecenoate in the c0ra. Lysophospholipase L1 (2-acylglycerophosphoglycerol, n-C16:1) (periplasm) (EC 3.1.1.5), encoded by fig|6666666.1104744.peg.3164.
- 2-Acyl-sn-glycero-3-phosphoglycerol dodecanoyl + H2O <=> H+ + ddca + Glycerophosphoglycerol in the c0ra. Lysophospholipase L2 (2-acylglycerophosphoglycerol, n-C12:0) (EC 3.1.1.5), encoded by fig|6666666.1104744.peg.3164.
- 1-Acyl-sn-glycero-3-phosphoglycerol dodecanoyl + H2O <=> H+ + ddca + Glycerophosphoglycerol in the c0ra. Lysophospholipase L1 (2-acylglycerophosphoglycerol, n-C12:0) (periplasm) (EC 3.1.1.5), encoded by fig|6666666.1104744.peg.3164.
- 1-Acyl-sn-glycero-3-phosphoglycerol octadecanoyl + H2O <=> H+ + ocdca + Glycerophosphoglycerol in the c0ra. Lysophospholipase L1 (2-acylglycerophosphoglycerol, n-C18:0) (periplasm) (EC 3.1.1.5), encoded by fig|6666666.1104744.peg.3164.
- 2-Acyl-sn-glycero-3-phosphoglycerol octadecanoyl + H2O <=> H+ + ocdca + Glycerophosphoglycerol in the c0ra. Lysophospholipase L2 (2-acylglycerophosphoglycerol, n-C18:0) (EC 3.1.1.5), encoded by fig|6666666.1104744.peg.3164.
- 1-Acyl-sn-glycero-3-phosphoglycerol tetradec-7-enoyl + H2O <=> H+ + Glycerophosphoglycerol + tetradecenoate in the c0ra. Lysophospholipase L1 (2-acylglycerophosphoglycerol, n-C14:1) (periplasm) (EC 3.1.1.5), encoded by fig|6666666.1104744.peg.3164.
- 2-Acyl-sn-glycero-3-phosphoglycerol tetradecanoyl + H2O <=> H+ + Glycerophosphoglycerol + Myristic acid in the c0ra. Lysophospholipase L2 (2-acylglycerophosphoglycerol, n-C14:0) (EC 3.1.1.5), encoded by fig|6666666.1104744.peg.3164.
- 2-Acyl-sn-glycero-3-phosphoglycerol octadec-11-enoyl + H2O <=> H+ + Glycerophosphoglycerol + octadecenoate in the c0ra. Lysophospholipase L2 (2-acylglycerophosphoglycerol, n-C18:1) (EC 3.1.1.5), encoded by fig|6666666.1104744.peg.3164.
- 1-Acyl-sn-glycero-3-phosphoglycerol tetradecanoyl + H2O <=> H+ + Glycerophosphoglycerol + Myristic acid in the c0ra. Lysophospholipase L1 (2-acylglycerophosphoglycerol, n-C14:0) (periplasm) (EC 3.1.1.5), encoded by fig|6666666.1104744.peg.3164.
- 1-Acyl-sn-glycero-3-phosphoglycerol octadec-11-enoyl + H2O <=> H+ + Glycerophosphoglycerol + octadecenoate in the c0ra. Lysophospholipase L1 (2-acylglycerophosphoglycerol, n-C18:1) (periplasm) (EC 3.1.1.5), encoded by fig|6666666.1104744.peg.3164.
- 2-Acyl-sn-glycero-3-phosphoglycerol hexadec-9-enoyl + H2O <=> H+ + Glycerophosphoglycerol + hexadecenoate in the c0ra. Lysophospholipase L2 (2-acylglycerophosphoglycerol, n-C16:1) (EC 3.1.1.5), encoded by fig|6666666.1104744.peg.3164.
- ATP + CoA + hexadecenoate => Hexadecenoyl-CoA + PPi + AMP in the c0ra. fatty-acid--CoA ligase (hexadecenoate), peroxisomal, encoded by fig|6666666.1104744.peg.3146 or fig|6666666.1104744.peg.945 or fig|6666666.1104744.peg.1131 or fig|6666666.1104744.peg.1270.
- 2-Acyl-sn-glycero-3-phosphoethanolamine hexadec-9-enoyl + H2O <=> H+ + Glycerophosphoethanolamine + hexadecenoate in the c0ra. Lysophospholipase L2 (2-acylglycerophosphoethanolamine, n-C16:1) (EC 3.1.1.5), encoded by fig|6666666.1104744.peg.3164.
- 1-Acyl-sn-glycero-3-phosphoethanolamine tetradec-7-enoyl + H2O <=> H+ + Glycerophosphoethanolamine + tetradecenoate in the c0ra. Lysophospholipase L1 (2-acylglycerophosphoethanolamine, n-C14:1) (periplasm) (EC 3.1.1.5), encoded by fig|6666666.1104744.peg.3164.
- ATP + CoA + octadecenoate => Octadecenoyl-CoA + PPi + AMP in the c0ra. fatty-acid--CoA ligase (octadecenoate), encoded by fig|6666666.1104744.peg.945 or fig|6666666.1104744.peg.1131 or fig|6666666.1104744.peg.1270 or fig|6666666.1104744.peg.3146.
- Deoxylimonate + H2O <=> Deoxylimononic acid D-ring-lactone + H+ in the c0ra. Deoxylimonate A-ring-lactonohydrolase (EC 3.1.1.46), encoded by fig|6666666.1104744.peg.3164.
- 1-tetradecanoyl-sn-glycerol 3-phosphate + H+ + Myristoyl-ACP => 1,2-ditetradecanoyl-sn-glycerol 3-phosphate + ACP in the c0ra. 1-tetradecanoyl-sn-glycerol 3-phosphate O-acyltransferase (n-C14:0) (EC 2.3.1.51), encoded by fig|6666666.1104744.peg.1269.
- CMP-N-acetylneuraminate + GT1a <=> GQ1 + CMP + H+ in the c0ra. rxn03463 (EC 2.4.99.8), encoded by fig|6666666.1104744.peg.2126.
- Neu5Ac + GT1b <=> H2O + GQ1 in the c0ra. Acylneuraminyl hydrolase (EC 3.2.1.18), encoded by fig|6666666.1104744.peg.3147 or fig|6666666.1104744.peg.1956 or fig|6666666.1104744.peg.3054.
- LACT + H2O <=> D-Glucose + Galactose in the c0ra. Lactose galactohydrolase (EC 3.2.1.108, 3.2.1.23), encoded by fig|6666666.1104744.peg.1139 or fig|6666666.1104744.peg.3015 or fig|6666666.1104744.peg.224 or fig|6666666.1104744.peg.1811 or fig|6666666.1104744.peg.3674 or fig|6666666.1104744.peg.2919 or fig|6666666.1104744.peg.3674 or fig|6666666.1104744.peg.2919 or fig|6666666.1104744.peg.1811 or fig|6666666.1104744.peg.224 or fig|6666666.1104744.peg.3015 or fig|6666666.1104744.peg.1139.
- 2 H+ + 2 Glucose-1-phosphate <=> D-glucose-1,6-biphosphate + D-Glucose in the c0ra. D-Glucose-1-phosphate:D-glucose-1-phosphate 6-phosphotransferase (EC 2.7.1.41), encoded by fig|6666666.1104744.peg.2347 or fig|6666666.1104744.peg.205 or fig|6666666.1104744.peg.2354.
- D-Glucose => D-Fructose in the c0ra. D glucose aldose ketose isomerase (EC 5.3.1.5), encoded by fig|6666666.1104744.peg.2309. Closed in the default model.
- D-Fructose + ATP <=> ADP + H+ + D-fructose-6-phosphate in the c0ra. ATP:D-fructose 6-phosphotransferase (EC 2.7.1.1, 2.7.1.4), encoded by fig|6666666.1104744.peg.704.
- NAD + D-mannitol-1-phosphate <=> NADH + H+ + D-fructose-6-phosphate in the c0ra. D-Mannitol-1-phosphate:NAD+ 5-oxidoreductase (EC 1.1.1.17), encoded by fig|6666666.1104744.peg.1931 or fig|6666666.1104744.peg.1931.
- D-mannose-6-phosphate <=> D-fructose-6-phosphate in the c0ra. D mannose 6 phosphate aldose ketose isomerase (EC 5.3.1.8), encoded by fig|6666666.1104744.peg.3106.
- 6-O-phosphonato-alpha-D-glucopyranose <=> D-fructose-6-phosphate in the c0ra. alpha-D-Glucose 6-phosphate ketol-isomerase (EC 5.3.1.9), no gene assigned.
- alpha-Methyl-D-glucoside + H2O <=> D-Glucose + Methanol in the c0ra. beta-glucosidase (methyl-alpha-D-glucoside) (EC 3.2.1.21), encoded by fig|6666666.1104744.peg.3147 or fig|6666666.1104744.peg.3054 or fig|6666666.1104744.peg.1956.
- beta-Methylglucoside + H2O <=> D-Glucose + Methanol in the c0ra. beta-glucosidase (EC 3.2.1.21), encoded by fig|6666666.1104744.peg.3147 or fig|6666666.1104744.peg.1956 or fig|6666666.1104744.peg.3054.
- Maltose + Maltohexaose <=> Maltoheptaose + D-Glucose in the c0ra. Amylomaltase (maltohexaose) (EC 2.4.1.25), encoded by fig|6666666.1104744.peg.310.
- GA1 + H2O <=> Galactose + GA2 in the c0ra. Gal beta1 3GalNAc beta1 4Gal beta1 4Glc beta1 1Cer galactohydrolase (EC 3.2.1.23), encoded by fig|6666666.1104744.peg.3674 or fig|6666666.1104744.peg.2919 or fig|6666666.1104744.peg.3015 or fig|6666666.1104744.peg.1139 or fig|6666666.1104744.peg.1811 or fig|6666666.1104744.peg.224.
- GM2 + H2O <=> GA2 + Neu5Ac in the c0ra. rxn06752 (EC 3.2.1.18), encoded by fig|6666666.1104744.peg.3147 or fig|6666666.1104744.peg.1956 or fig|6666666.1104744.peg.3054.
- Neu5Ac + LacCer <=> GM3 + H2O in the c0ra. rxn06394 (EC 3.2.1.18), encoded by fig|6666666.1104744.peg.3147 or fig|6666666.1104744.peg.3054 or fig|6666666.1104744.peg.1956.
- H2O + GT1b <=> GD1b + Neu5Ac in the c0ra. rxn03467 (EC 3.2.1.18), encoded by fig|6666666.1104744.peg.3054 or fig|6666666.1104744.peg.1956 or fig|6666666.1104744.peg.3147.
- GM1 + Neu5Ac <=> H2O + GD1a in the c0ra. rxn06760 (EC 3.2.1.18), encoded by fig|6666666.1104744.peg.1956 or fig|6666666.1104744.peg.3054 or fig|6666666.1104744.peg.3147.
- GD1a + CMP-N-acetylneuraminate <=> GT1b + CMP + H+ in the c0ra. rxn03185 (EC 2.4.99.8), encoded by fig|6666666.1104744.peg.2126.
- CMP-N-acetylneuraminate + GM1 <=> CMP + H+ + GD1b in the c0ra. rxn06759 (EC 2.4.99.8), encoded by fig|6666666.1104744.peg.2126.
- Nucleoside phosphate + ATP <=> NDP + ADP in the c0ra. ATP:nucleoside-phosphate phosphotransferase (EC 2.7.4.4), encoded by fig|6666666.1104744.peg.1963.
- L-Serine + Homocysteine <=> Cystathionine + H2O in the c0ra. L-Serine hydro-lyase (adding homocysteine) (EC 4.2.1.22), encoded by fig|6666666.1104744.peg.2628 or fig|6666666.1104744.peg.2628.
- 2,6-Dioxo-6-phenylhexanoate + NADP <=> 2,6-Dioxo-6-phenylhexa-3-enoate + NADPH + H+ in the c0ra. 2,6-dioxo-6-phenylhexanoate:NADP+ delta2-oxidoreductase (EC 1.3.1.40), encoded by fig|6666666.1104744.peg.1283.
- 1,2-Diacyl-sn-glycerol ditetradec-7-enoyl + ATP <=> 1,2-ditetradec-7-enoyl-sn-glycerol 3-phosphate + ADP in the c0ra. diacylglycerol kinase (n-C14:1) (EC 2.7.1.107), encoded by fig|6666666.1104744.peg.1988.
- CTP + 1,2-ditetradec-7-enoyl-sn-glycerol 3-phosphate <=> CDP-1,2-ditetradec-7-enoylglycerol + PPi + H+ in the c0ra. CDP-diacylglycerol synthetase (n-C14:1) (EC 2.7.7.41), encoded by fig|6666666.1104744.peg.2297.
- L-Serine + CDP-1,2-ditetradec-7-enoylglycerol => CMP + 2 H+ + phosphatidylserine ditetradec-7-enoyl in the c0ra. Phosphatidylserine syntase (n-C14:1) (EC 2.7.8.8), encoded by fig|6666666.1104744.peg.360.
- phosphatidylserine ditetradec-7-enoyl + 2 H+ <=> phosphatidylethanolamine ditetradec-7-enoyl + CO2 in the c0ra. Phosphatidylserine decarboxylase (n-C14:1) (EC 4.1.1.65), encoded by fig|6666666.1104744.peg.358.
- Dihydrofolate + ATP + Formate <=> 10-Formyldihydrofolate + ADP + Phosphate in the c0ra. Formate:dihydrofolate ligase (ADP-forming) (EC 6.3.4.17), encoded by fig|6666666.1104744.peg.229.
- H2S2O3 + O-Acetyl-L-serine + trdrd => Acetate + Sulfite + H+ + L-Cysteine + trdox in the c0ra. O3 acetyl L serine thiosulfate 2 amino 2 carboxyethyltransferase reducing L cysteine forming (EC 2.5.1.47, 2.5.1.49), encoded by fig|6666666.1104744.peg.2042 or fig|6666666.1104744.peg.88 or fig|6666666.1104744.peg.2106.
- (R)-Mandelate + NAD <=> Benzoylformate + NADH + H+ in the c0ra. rxn02687 (EC 1.1.1.379, 1.2.1.-), encoded by fig|6666666.1104744.peg.2404.
- 4-methyl-pentanoyl-ACP + Malonyl-acyl-carrierprotein- => 6-methyl-3-oxo-heptanoyl-ACP + CO2 + ACP in the c0ra. 4-methyl-pentanoyl-ACP:malonyl-[acyl-carrier-protein] C-acyltransferase (decarboxylating) (EC 2.3.1.0), encoded by (fig|6666666.1104744.peg.3400 or fig|6666666.1104744.peg.2093) and (fig|6666666.1104744.peg.3394).
- Riboflavin + NADH + 2 H+ <=> Reduced riboflavin + NAD in the c0ra. reduced riboflavin NAD plus oxidoreductase (EC 1.5.1.30, 1.5.1.41), encoded by fig|6666666.1104744.peg.3470.
- NADH + NADP <=> NAD + NADPH in the c0ra. NAD(P) transhydrogenase (EC 1.6.1.1), encoded by (fig|6666666.1104744.peg.1094 or fig|6666666.1104744.peg.1393) and unknown gene.
- TTP + NAD <=> NADP + H+ + dTDP in the c0ra. NAD kinase (dTTP) (EC 2.7.1.23), encoded by fig|6666666.1104744.peg.2123.
- gly-pro-L + H2O => Glycine + L-Proline in the c0ra. methionyl aminopeptidase, encoded by fig|6666666.1104744.peg.65 or fig|6666666.1104744.peg.469.
- fa4 + ATP + CoA => fa4coa + PPi + AMP in the c0ra. FACOAL150(anteiso) (EC 6.2.1.3), encoded by fig|6666666.1104744.peg.3146 or fig|6666666.1104744.peg.945 or fig|6666666.1104744.peg.1131 or fig|6666666.1104744.peg.1270.
- Dodecanoyl-ACP + H+ + 1-dodecanoyl-sn-glycerol 3-phosphate => 1,2-didodecanoyl-sn-glycerol 3-phosphate + ACP in the c0ra. 1-tetradecanoyl-sn-glycerol 3-phosphate O-acyltransferase (n-C12:0) (EC 2.3.1.51), encoded by fig|6666666.1104744.peg.1269.
- CTP + 1,2-didodecanoyl-sn-glycerol 3-phosphate <=> CDP-1,2-didodecanoylglycerol + PPi + H+ in the c0ra. CDP-diacylglycerol synthetase (n-C12:0) (EC 2.7.7.41), encoded by fig|6666666.1104744.peg.2297.
- L-Serine + CDP-1,2-didodecanoylglycerol => CMP + 2 H+ + phosphatidylserine didodecanoyl in the c0ra. Phosphatidylserine syntase (n-C12:0) (EC 2.7.8.8), encoded by fig|6666666.1104744.peg.360.
- phosphatidylserine didodecanoyl + 2 H+ <=> phosphatidylethanolamine didodecanoyl + CO2 in the c0ra. Phosphatidylserine decarboxylase (n-C12:0) (EC 4.1.1.65), encoded by fig|6666666.1104744.peg.358.
- 1,2-Diacyl-sn-glycerol didodecanoyl + ATP <=> ADP + 1,2-didodecanoyl-sn-glycerol 3-phosphate in the c0ra. diacylglycerol kinase (n-C12:0) (EC 2.7.1.107), encoded by fig|6666666.1104744.peg.1988.
- 6-methyl-heptanoyl-ACP + Malonyl-acyl-carrierprotein- => 8-methyl-3-oxo-nonanoyl-ACP + CO2 + ACP in the c0ra. 6-methyl-heptanoyl-ACP:malonyl-[acyl-carrier-protein] C-acyltransferase (decarboxylating) (EC 2.3.1.0), encoded by (fig|6666666.1104744.peg.3400 or fig|6666666.1104744.peg.2093) and (fig|6666666.1104744.peg.3394).
- (1-Hydroxycyclohexan-1-yl)acetyl-CoA <=> Cyclohexanone + Acetyl-CoA + H+ in the c0ra. (1-Hydroxycyclohexan-1-yl)acetyl-CoA cyclohexanone-lyase (EC 4.1.3.35), encoded by fig|6666666.1104744.peg.401.
- Reducedferredoxin + CO2 + Acetyl-CoA + H+ <=> Oxidizedferredoxin + CoA + Pyruvate in the c0ra. pyruvate ferredoxin oxidoreductase (EC 1.2.7.1), encoded by fig|6666666.1104744.peg.37.
- ALCTT + TPP <=> Pyruvate + 2-Hydroxyethyl-ThPP in the c0ra. 2-Acetolactate pyruvate-lyase (carboxylating) (EC 2.2.1.6), encoded by (fig|6666666.1104744.peg.526) and (fig|6666666.1104744.peg.644 or fig|6666666.1104744.peg.524).
- SHCHC + CO2 + Pyruvate => 2-Oxoglutarate + H+ + Isochorismate in the c0ra. menaquinone biosynthesis protein related (EC 2.5.1.64, 4.1.1.71, 4.1.3.-), encoded by unknown gene.
- CO2 + H+ + Succinyl-CoA + Reducedferredoxin <=> CoA + 2-Oxoglutarate + Oxidizedferredoxin in the c0ra. 2-oxoglutarate synthase (rev) (EC 1.2.7.3), no gene assigned.
- 2-Oxobutyrate + 2-Hydroxyethyl-ThPP <=> 2-Aceto-2-hydroxybutanoate + TPP in the c0ra. (S)-2-Aceto-2-hydroxybutanoate pyruvate-lyase (carboxylating) (EC 2.2.1.6), encoded by (fig|6666666.1104744.peg.524 or fig|6666666.1104744.peg.644) and (fig|6666666.1104744.peg.526).
- Acetyl-CoA + Carboxybiotin-carboxyl-carrier protein => Malonyl-CoA + Holo-[carboxylase] in the c0ra. Acetyl-CoA:carbon-dioxide ligase (ADP-forming) (EC 6.4.1.2), encoded by (fig|6666666.1104744.peg.664 or fig|6666666.1104744.peg.3405) and (fig|6666666.1104744.peg.3406 or fig|6666666.1104744.peg.664).
- H2CO3 + Holo-[carboxylase] + ATP <=> Carboxybiotin-carboxyl-carrier protein + ADP + Phosphate + H+ in the c0ra. biotin-carboxyl-carrier-protein:carbon-dioxide ligase (ADP-forming) (EC 6.3.4.14), encoded by unknown gene and (fig|6666666.1104744.peg.3360) and (fig|6666666.1104744.peg.3404) and (fig|6666666.1104744.peg.3401).
- Acetyl-CoA + Maltose => Acetyl-maltose + CoA in the c0ra. Acetyl-CoA:maltose O-acetyltransferase (EC 2.3.1.79), encoded by fig|6666666.1104744.peg.793 or fig|6666666.1104744.peg.1726.
- Biuret + H2O + H+ <=> Urea + CO2 + NH3 in the c0ra. Biuret amidohydrolase (EC 3.5.1.84), encoded by fig|6666666.1104744.peg.1966 or fig|6666666.1104744.peg.2655.
- D-Ribose <=> D-Ribulose in the c0ra. D ribose aldose ketose isomerase (EC 5.3.1.20), encoded by fig|6666666.1104744.peg.2019.
- 1,2-Diacyl-sn-glycerol dioctadec-11-enoyl + ATP <=> 1,2-dioctadec-11-enoyl-sn-glycerol 3-phosphate + ADP in the c0ra. diacylglycerol kinase (n-C18:1) (EC 2.7.1.107), encoded by fig|6666666.1104744.peg.1988.
- CTP + 1,2-dioctadec-11-enoyl-sn-glycerol 3-phosphate <=> PPi + H+ + CDP-1,2-dioctadec-11-enoylglycerol in the c0ra. CDP-diacylglycerol synthetase (n-C18:1) (EC 2.7.7.41), encoded by fig|6666666.1104744.peg.2297.
- L-Serine + CDP-1,2-dioctadec-11-enoylglycerol => phosphatidylserine dioctadec-11-enoyl + CMP + 2 H+ in the c0ra. Phosphatidylserine syntase (n-C18:1) (EC 2.7.8.8), encoded by fig|6666666.1104744.peg.360.
- 2 H+ + phosphatidylserine dioctadec-11-enoyl <=> phosphatidylethanolamine dioctadec-11-enoyl + CO2 in the c0ra. Phosphatidylserine decarboxylase (n-C18:1) (EC 4.1.1.65), encoded by fig|6666666.1104744.peg.358.
- 1,2-Diacyl-sn-glycerol dihexadecanoyl + ATP <=> 1,2-dihexadecanoyl-sn-glycerol 3-phosphate + ADP in the c0ra. diacylglycerol kinase (n-C16:0) (EC 2.7.1.107), encoded by fig|6666666.1104744.peg.1988.
- CTP + 1,2-dihexadecanoyl-sn-glycerol 3-phosphate <=> PPi + H+ + CDP-1,2-dihexadecanoylglycerol in the c0ra. CDP-diacylglycerol synthetase (n-C16:0) (EC 2.7.7.41), encoded by fig|6666666.1104744.peg.2297.
- L-Serine + CDP-1,2-dihexadecanoylglycerol => CMP + 2 H+ + phosphatidylserine dihexadecanoyl in the c0ra. Phosphatidylserine syntase (n-C16:0) (EC 2.7.8.8), encoded by fig|6666666.1104744.peg.360.
- phosphatidylserine dihexadecanoyl + 2 H+ <=> phosphatidylethanolamine dihexadecanoyl + CO2 in the c0ra. Phosphatidylserine decarboxylase (n-C16:0) (EC 4.1.1.65), encoded by fig|6666666.1104744.peg.358.
- Undecaprenyl-diphospho-N-acetylmuramoyl-(N-acetylglucosamine)-L-alanyl-D-glutamyl-L-lysyl-D-alanyl-D-alanine + ATP + NH3 => Undecaprenyl-diphospho-N-acetylmuramoyl-(N-acetylglucosamine)-L-alanyl-D-glutaminyl-L-lysyl-D-alanyl-D-alanine + ADP + Phosphate + H+ in the c0ra. Undecaprenyl-diphospho-N-acetylmuramoyl-(N-acetylglucosamine)- (EC 6.3.1.2), encoded by fig|6666666.1104744.peg.2829.
- dATP + H+ + GMP <=> dADP + GDP in the c0ra. guanylate kinase (GMP:dATP), encoded by fig|6666666.1104744.peg.1963.
- 5beta-Cholestane-3alpha,7alpha,26-triol + NAD <=> 3alpha,7alpha-Dihydroxy-5beta-cholestan-26-al + NADH + H+ in the c0ra. rxn03282 (EC 1.1.1.1), encoded by fig|6666666.1104744.peg.3437 or fig|6666666.1104744.peg.3371 or fig|6666666.1104744.peg.3680.
- => RNA transcription in the c0ra. RNA transcription, encoded by (fig|6666666.1104744.peg.72) and unknown genes and (fig|6666666.1104744.peg.3336 or fig|6666666.1104744.peg.3610) and (fig|6666666.1104744.peg.1654) and unknown genes and (fig|6666666.1104744.peg.3161) and unknown gene and (fig|6666666.1104744.peg.3544) and unknown gene and (fig|6666666.1104744.peg.3258) and (fig|6666666.1104744.peg.3160).
- Palmitoyl-ACP + H+ + 1-hexadecanoyl-sn-glycerol 3-phosphate => ACP + 1,2-dihexadecanoyl-sn-glycerol 3-phosphate in the c0ra. 1-hexadecanoyl-sn-glycerol 3-phosphate O-acyltransferase (n-C16:0) (EC 2.3.1.51), encoded by fig|6666666.1104744.peg.1269.
- 1-tetradec-7-enoyl-sn-glycerol 3-phosphate + H2O => tetradecenoate + 2 H+ + Glycerol-3-phosphate in the c0ra. Lysophospholipase L1 (2-acylglycerophosphotidate, n-C14:1) (periplasm) (EC 3.1.1.5), encoded by fig|6666666.1104744.peg.3164.
- N-Methylhexanamide + H2O <=> Methanamine + Hexanoate in the c0ra. N-Methylhexanamide amidohydrolase (EC 3.5.1.39), encoded by fig|6666666.1104744.peg.124.
- Protein tyrosine + ATP <=> Protein tyrosine phosphate + ADP in the c0ra. ATP:[protein]-L-tyrosine O-phosphotransferase (receptor-type) (EC 2.7.10.1, 2.7.10.2, 2.7.12.1), encoded by fig|6666666.1104744.peg.2345.
- Ala-Leu + H2O => L-Leucine + L-Alanine in the c0ra. aminopeptidase (EC 3.4.13.18), encoded by fig|6666666.1104744.peg.65 or fig|6666666.1104744.peg.469.
- Secondary alcohol + NAD <=> Ketone + NADH + H+ in the c0ra. Secondary_alcohol:NAD+ oxidoreductase (EC 1.1.1.1), encoded by fig|6666666.1104744.peg.3437 or fig|6666666.1104744.peg.3371 or fig|6666666.1104744.peg.3680.
- fa12 + ATP + CoA => fa12coa + PPi + AMP in the c0ra. FACOAL170(anteiso) (EC 6.2.1.3), encoded by fig|6666666.1104744.peg.1131 or fig|6666666.1104744.peg.945 or fig|6666666.1104744.peg.1270 or fig|6666666.1104744.peg.3146.
- => Protein biosynthesis in the c0ra. Protein biosynthesis, encoded by (fig|6666666.1104744.peg.3155) and (fig|6666666.1104744.peg.3290) and unknown gene and (fig|6666666.1104744.peg.3325) and (fig|6666666.1104744.peg.3349) and (fig|6666666.1104744.peg.47) and (fig|6666666.1104744.peg.1914) and (fig|6666666.1104744.peg.501) and (fig|6666666.1104744.peg.46) and (fig|6666666.1104744.peg.2045) and unknown gene and (fig|6666666.1104744.peg.103) and (fig|6666666.1104744.peg.3027) and (fig|6666666.1104744.peg.1795) and (fig|6666666.1104744.peg.56) and (fig|6666666.1104744.peg.52) and (fig|6666666.1104744.peg.3156) and (fig|6666666.1104744.peg.997) and (fig|6666666.1104744.peg.2689) and (fig|6666666.1104744.peg.42) and (fig|6666666.1104744.peg.68) and (fig|6666666.1104744.peg.3545) and unknown gene and (fig|6666666.1104744.peg.2306) and (fig|6666666.1104744.peg.1807) and (fig|6666666.1104744.peg.2516) and (fig|6666666.1104744.peg.3352) and unknown gene and (fig|6666666.1104744.peg.83) and (fig|6666666.1104744.peg.2858) and (fig|6666666.1104744.peg.2786) and (fig|6666666.1104744.peg.2688) and (fig|6666666.1104744.peg.2602) and (fig|6666666.1104744.peg.2378) and (fig|6666666.1104744.peg.1967) and unknown gene and (fig|6666666.1104744.peg.2034) and unknown gene and (fig|6666666.1104744.peg.62) and (fig|6666666.1104744.peg.203) and (fig|6666666.1104744.peg.1072) and (fig|6666666.1104744.peg.55) and (fig|6666666.1104744.peg.48) and (fig|6666666.1104744.peg.261) and (fig|6666666.1104744.peg.49) and (fig|6666666.1104744.peg.57) and (fig|6666666.1104744.peg.2518) and (fig|6666666.1104744.peg.2556) and (fig|6666666.1104744.peg.61) and (fig|6666666.1104744.peg.69) and (fig|6666666.1104744.peg.1073) and (fig|6666666.1104744.peg.54) and (fig|6666666.1104744.peg.58) and (fig|6666666.1104744.peg.70) and (fig|6666666.1104744.peg.2782) and (fig|6666666.1104744.peg.2670) and (fig|6666666.1104744.peg.3982) and (fig|6666666.1104744.peg.60) and (fig|6666666.1104744.peg.53) and (fig|6666666.1104744.peg.51) and (fig|6666666.1104744.peg.1650) and (fig|6666666.1104744.peg.41) and (fig|6666666.1104744.peg.2557) and (fig|6666666.1104744.peg.73) and (fig|6666666.1104744.peg.3324) and (fig|6666666.1104744.peg.50) and (fig|6666666.1104744.peg.2880) and (fig|6666666.1104744.peg.1793) and (fig|6666666.1104744.peg.71) and (fig|6666666.1104744.peg.4056) and (fig|6666666.1104744.peg.44) and (fig|6666666.1104744.peg.447) and (fig|6666666.1104744.peg.59) and unknown gene and (fig|6666666.1104744.peg.1186) and (fig|6666666.1104744.peg.2672) and (fig|6666666.1104744.peg.43).
- Menaquinol 8 + Fumarate <=> Menaquinone 8 + Succinate in the c0ra. fumarate reductase (EC 1.3.99.1), encoded by unknown genes and (fig|6666666.1104744.peg.2427).
- 2-Demethylmenaquinol 8 + Fumarate <=> 2-Demethylmenaquinone 8 + Succinate in the c0ra. fumarate reductase (EC 1.3.99.1), encoded by unknown gene and (fig|6666666.1104744.peg.2427) and unknown genes.
- S-Adenosyl-L-methionine + 2-Demethylmenaquinone 8 => S-Adenosyl-homocysteine + H+ + Menaquinone 8 in the c0ra. S-adenosylmethione:2-demethylmenaquinone methyltransferase, encoded by fig|6666666.1104744.peg.239.
- S-Adenosyl-homocysteine + H+ + Menaquinone 7 => 2dmmq7 + S-Adenosyl-L-methionine in the c0ra. S-adenosylmethione:2-demthylmenaquinone methyltransferase (menaquinone 7), encoded by unknown gene.
- S-Adenosyl-L-methionine + S + Dethiobiotin => L-Methionine + BIOT + 5'-Deoxyadenosine + H+ in the c0ra. Biotin synthase (EC 2.8.1.6), encoded by fig|6666666.1104744.peg.1836.
- Tetrahydropteroyltri-L-glutamate + S-Adenosyl-L-methionine => S-Adenosyl-homocysteine + 5-Methyltetrahydropteroyltri-L-glutamate + H+ in the c0ra. Methyltransferase (EC 2.1.1.-), encoded by fig|6666666.1104744.peg.2632.
- 2dmmq7 + NADH + H+ + CO2 + PPi => 1-4-Dihydroxy-2-naphthoate + all-trans-Heptaprenyl diphosphate + NAD in the c0ra. 1 4 dihydroxy 2 naphthoate octaprenyltransferase, encoded by unknown gene.
- 1-4-Dihydroxy-2-naphthoate + CoA => Succinylbenzoyl-CoA in the c0ra. O-Succinylbenzoyl-CoA 1,4-dihydroxy-2-naphthoate-lyase (EC 4.1.3.36), encoded by unknown gene.
- all-trans-Heptaprenyl diphosphate + Isopentenyldiphosphate => Farnesylfarnesylgeraniol + H+ + PPi in the c0ra. rxn12008 (EC 2.5.1.-), encoded by unknown gene.
- Tetradecenoyl-ACP + H+ + 1-tetradec-7-enoyl-sn-glycerol 3-phosphate => ACP + 1,2-ditetradec-7-enoyl-sn-glycerol 3-phosphate in the c0ra. 1-tetradec-7-enoyl-sn-glycerol 3-phosphate O-acyltransferase (n-C14:1) (EC 2.3.1.51), encoded by fig|6666666.1104744.peg.1269.
- 12-methyl-tridecanoyl-ACP + Malonyl-acyl-carrierprotein- => 14-methyl-3-oxo-pentadecanoyl-ACP + CO2 + ACP in the c0ra. 12-methyl-tridecanoyl-ACP:malonyl-[acyl-carrier-protein] C-acyltransferase (decarboxylating) (EC 2.3.1.0), encoded by (fig|6666666.1104744.peg.2093 or fig|6666666.1104744.peg.3400) and (fig|6666666.1104744.peg.3394).
- L-Valine + H+ <=> Isobutylamine + CO2 in the c0ra. L valine carboxy lyase 2 methylpropanamine forming (EC 4.1.1.14), encoded by fig|6666666.1104744.peg.2994.
- 2-Acyl-sn-glycero-3-phosphoglycerol tetradec-7-enoyl + H2O => H+ + Glycerophosphoglycerol + tetradecenoate in the c0ra. Lysophospholipase L2 (2-acylglycerophosphoglycerol, n-C14:1) (EC 3.1.1.5), encoded by fig|6666666.1104744.peg.3164.
- UDP-glucosamine <=> UDP-galactosamine in the c0ra. UDPglucosamine 4-epimerase (EC 5.1.3.16), encoded by fig|6666666.1104744.peg.1367 or fig|6666666.1104744.peg.3893 or fig|6666666.1104744.peg.4176 or fig|6666666.1104744.peg.334.
- dTDP-4-oxo-2,6-dideoxy-alpha-D-glucose <=> dTDP-4-oxo-2,6-dideoxy-L-glucose in the c0ra. dTDP 4 oxo 2 6 dideoxy D glucose 5 epimerase (EC 5.1.3.-), encoded by fig|6666666.1104744.peg.440.
- Octadecenoyl-ACP + H+ + 1-octadec-11-enoyl-sn-glycerol 3-phosphate => ACP + 1,2-dioctadec-11-enoyl-sn-glycerol 3-phosphate in the c0ra. 1-octadec-7-enoyl-sn-glycerol 3-phosphate O-acyltransferase (n-C18:1) (EC 2.3.1.51), encoded by fig|6666666.1104744.peg.1269.